Arginine and proline metabolism in Escherichia coli TA280
Subsystem of AGORA2 Escherichia coli TA280, a genome-scale metabolic model of Escherichia coli TA280, version 2.01. It holds 34 reactions and 28 genes.

1. 5-deoxyadenosine nuclosidase
   5-Deoxyadenosine + Water -> 5-deoxyribose + Adenine  (cytosol)

2. Trans-aconitate methyltransferase, EC 2.1.1.144
   trans-Aconitate + S-Adenosyl-L-methionine -> E-3-carboxy-2-pentenedioate 6-methyl ester + S-Adenosyl-L-homocysteine  (cytosol)
   Genes: ECNG_RS10650

3. acetylornithine transaminase, EC 2.6.1.11
   N(2)-acetyl-L-ornithine + 2-Oxoglutarate <-> 2-acetamido-5-oxopentanoate + L-glutamate  (cytosol)
   Genes: 656444.3.5349_7.peg

4. glutamate 5-kinase, EC 2.7.2.11
   ATP + L-glutamate -> ADP + L-Glutamate 5-phosphate  (cytosol)
   Genes: 656444.3.720.peg

5. Glutamate-5-semialdehyde dehydrogenase, reversible, EC 1.2.1.41
   L-Glutamate 5-phosphate + proton + Nicotinamide adenine dinucleotide phosphate - reduced <-> L-Glutamate 5-semialdehyde + Nicotinamide adenine dinucleotide phosphate + hydrogenphosphate  (cytosol)
   Genes: 656444.3.721.peg

6. ornithine transacetylase, EC 2.3.1.35
   N(2)-acetyl-L-ornithine + L-glutamate <-> N-acetyl-L-glutamate(2-) + Ornithine  (cytosol)
   Genes: 656444.3.5348_17.peg

7. acetylglutamate kinase, EC 2.7.2.8
   N-acetyl-L-glutamate(2-) + ATP -> N-acetyl-L-gamma-glutamyl phosphate(3-) + ADP  (cytosol)
   Genes: ECNG_RS25335

8. Adenosylmethionine Decarboxylase, EC 4.1.1.50
   S-Adenosyl-L-methionine + proton -> S-Adenosylmethioninamine + Carbon dioxide  (cytosol)
   Genes: ECNG_RS02130

9. allophanate hydrolase, EC 3.5.1.54
   Allophanate + Water + 3 proton -> 2 Carbon dioxide + 2 Ammonium  (cytosol)
   Genes: ECNG_RS05685 and ECNG_RS05690

10. amidase, EC 3.5.1.4
   4-Guanidinobutanamide + Water -> 4-Guanidinobutanoate + Ammonium  (cytosol)
   Genes: ECNG_RS02995

11. amidase, EC 3.5.1.4
   Water + 2-Phenylacetamide -> Ammonium + phenylacetate  (cytosol)
   Genes: ECNG_RS02995

12. amidase, EC 3.5.1.4
   Acetamide + Water -> Acetate + Ammonium  (cytosol)
   Genes: ECNG_RS02995

13. amidase, EC 3.5.1.4
   Acrylamide + Water -> acrylate + Ammonium  (cytosol)
   Genes: ECNG_RS02995

14. arginine decarboxylase, EC 4.1.1.19
   L-arginine + proton -> agmatinium(2+) + Carbon dioxide  (cytosol)
   Genes: ECNG_RS26465 or ECNG_RS19160

15. agmatinase, EC 3.5.3.11
   agmatinium(2+) + Water -> Putrescine + Urea  (cytosol)
   Genes: ECNG_RS19150

16. Putrescine Transaminase, EC 2.6.1.29
   2-Oxoglutarate + Putrescine -> 4-Aminobutanal + L-glutamate  (cytosol)
   Genes: ECNG_RS20380

17. Arginine succinyltransferase, EC 2.3.1.109
   L-arginine + Succinyl-CoA -> Coenzyme A + proton + N2-Succinyl-L-arginine  (cytosol)
   Genes: ECNG_RS12300

18. Succinylarginine dihydrolase, EC 2.6.1.69
   2 Water + 2 proton + N2-Succinyl-L-arginine -> Carbon dioxide + 2 Ammonium + N2-Succinyl-L-ornithine  (cytosol)
   Genes: ECNG_RS12290

19. Succinylornithine transaminase, EC 2.6.1.81
   2-Oxoglutarate + N2-Succinyl-L-ornithine -> L-glutamate + N2-Succinyl-L-glutamate 5-semialdehyde  (cytosol)
   Genes: ECNG_RS12305

20. Succinylglutamic semialdehyde dehydrogenase, EC 1.2.1.71
   Water + Nicotinamide adenine dinucleotide + N2-Succinyl-L-glutamate 5-semialdehyde -> 2 proton + Nicotinamide adenine dinucleotide - reduced + N2-Succinyl-L-glutamate  (cytosol)
   Genes: ECNG_RS12295

21. Succinylglutamate desuccinylase, EC 3.5.1.96
   Water + N2-Succinyl-L-glutamate -> L-glutamate + Succinate  (cytosol)
   Genes: ECNG_RS12285

22. Carbamate kinase
   ATP + Carbon dioxide + Ammonium -> ADP + Carbamoyl phosphate + 2 proton  (cytosol)
   Genes: ECNG_RS04625 or ECNG_RS03610

23. 2-dehydro-3-deoxy-phosphogluconate aldolase, EC 4.1.2.14
   4-hydroxy-2-oxoglutarate(2-) <-> glyoxylate + Pyruvate  (cytosol)
   Genes: ECNG_RS12875 and ECNG_RS12875

24. gamma-glutamyl-gamma aminobutyric acid dehydrogenase, EC 1.2.1.-
   gamma-glutamyl-gamma-butyraldehyde + Water + Nicotinamide adenine dinucleotide phosphate <-> gamma-glutamyl-gamma aminobutyric acid + 2 proton + Nicotinamide adenine dinucleotide phosphate - reduced  (cytosol)
   Genes: ECNG_RS09335

25. Gamma-glutamyl-gamma aminobutyric acid dehydrogenase, NAD, EC 1.2.1.-
   gamma-glutamyl-gamma-butyraldehyde + Water + Nicotinamide adenine dinucleotide <-> gamma-glutamyl-gamma aminobutyric acid + 2 proton + Nicotinamide adenine dinucleotide - reduced  (cytosol)
   Genes: ECNG_RS09335

26. methylthioadenosine nucleosidase, EC 3.2.2.16
   5-Methylthioadenosine + Water -> 5-Methylthio-D-ribose + Adenine  (cytosol)
   Genes: ECNG_RS02325 and ECNG_RS02325

27. L-ProlineNADP+ 5-oxidoreductase, EC 1.5.1.2
   Nicotinamide adenine dinucleotide phosphate + L-proline <-> 1-Pyrroline-5-carboxylate + 2 proton + Nicotinamide adenine dinucleotide phosphate - reduced  (cytosol)
   Genes: ECNG_RS03925

28. L-ProlineNAD+ 5-Oxidoreductase, EC 1.5.1.2, 1.5.99.8
   Nicotinamide adenine dinucleotide + L-proline -> 1-Pyrroline-5-carboxylate + 2 proton + Nicotinamide adenine dinucleotide - reduced  (cytosol)
   Genes: ECNG_RS03925

29. Proline Dehydrogenase, EC 1.5.-.-, 1.5.99.8
   Flavin adenine dinucleotide oxidized + L-proline -> 1-Pyrroline-5-carboxylate + Flavin adenine dinucleotide reduced + proton  (cytosol)
   Genes: ECNG_RS07590

30. Proline dehydrogenase (trans-4-Hydroxy-L-proline), EC 1.5.99.8
   trans-4-hydroxy-L-proline + Flavin adenine dinucleotide oxidized <-> L-1-Pyrroline-3-hydroxy-5-carboxylate + Flavin adenine dinucleotide reduced + proton  (cytosol)
   Genes: ECNG_RS07590

31. Glutathionylspermidine amidase, EC 3.5.1.78
   Glutathionylspermidine + Water -> Reduced glutathione + Spermidine  (cytosol)
   Genes: ECNG_RS19880

32. Glutathionylspermidine synthetase, EC 6.3.1.8
   ATP + Reduced glutathione + Spermidine -> ADP + Glutathionylspermidine + proton + hydrogenphosphate  (cytosol)
   Genes: ECNG_RS19880

33. Spermidine acetyltransferase, EC 2.3.1.57
   Acetyl-CoA + Spermidine -> N(1)-acetylspermidinium(2+) + Coenzyme A + proton  (cytosol)
   Genes: ECNG_RS11430

34. Spermidine acetyltransferase (N8), EC 2.3.1.57, 2.6.1.29
   Acetyl-CoA + Spermidine -> Coenzyme A + proton + N(8)-acetylspermidinium(2+)  (cytosol)
   Genes: ECNG_RS11430

Genes: ECNG_RS25335, ECNG_RS10650, 656444.3.5349_7.peg, ECNG_RS02130, ECNG_RS19150, ECNG_RS05685, ECNG_RS05690, ECNG_RS02995, ECNG_RS26465, ECNG_RS19160, ECNG_RS12300, ECNG_RS04625, ECNG_RS03610, ECNG_RS12875, 656444.3.721.peg, ECNG_RS09335, 656444.3.720.peg, ECNG_RS19880, ECNG_RS02325, 656444.3.5348_17.peg, ECNG_RS03925, ECNG_RS07590, ECNG_RS20380, ECNG_RS12290, ECNG_RS12285, ECNG_RS12295, ECNG_RS12305, ECNG_RS11430